KBase model GCF_000014225.1: Pentose and glucuronate interconversions
Organism: Paraglaciecola sp. T6c
5 reactions and 6 genes.
The model file names no subsystems; reactions are grouped by the subsystem or pathway that their identifiers have in BiGG, VMH, KEGG or MetaCyc, so a group may be only a fragment of its pathway.

1. D-xylose aldose-ketose-isomerase (rxn01044_c0), EC 5.3.1.5
   Xylose <=> D-Lyxulose  (cytosol)
   Genes: PATL_RS19085

2. ATP:D-xylulose 5-phosphotransferase (rxn01199_c0), EC 2.7.1.17
   ATP + D-Lyxulose <=> ADP + H+ + D-Xylulose5-phosphate  (cytosol)
   Genes: PATL_RS19080

3. UTP:alpha-D-glucose-1-phosphate uridylyltransferase (rxn00213_c0), EC 2.7.7.9
   UTP + Glucose-1-phosphate <=> PPi + UDP-glucose  (cytosol)
   Genes: PATL_RS16415

4. D-Mannonate:NAD+ 5-oxidoreductase (rxn01775_c0), EC 1.1.1.57
   NAD + D-Mannonate <=> NADH + H+ + D-Fructuronate  (cytosol)
   Genes: PATL_RS18700 and PATL_RS04260

5. D-mannonate hydro-lyase (rxn03885_c0), EC 4.2.1.8
   D-Mannonate => H2O + 2-keto-3-deoxygluconate  (cytosol)
   Genes: PATL_RS18695

Genes: PATL_RS19080, PATL_RS19085, PATL_RS16415, PATL_RS18700, PATL_RS04260, PATL_RS18695